One subsystem of Shewanella_oneidensis_MR-1_SEED_model (yw595/SEED), a genome-scale metabolic model of Shewanella oneidensis: 5 reactions and 5 genes.

1. L-Arginine carboxy-lyase, EC 4.1.1.19
   L-Arginine + H+ => CO2 + Agmatine  (cytosol)
   Genes: peg.1707

2. S-Adenosyl-L-methionine carboxy-lyase, EC 4.1.1.50
   S-Adenosyl-L-methionine + H+ => CO2 + S-Adenosylmethioninamine  (cytosol)
   Genes: peg.1708

3. S-Adenosylmethioninamine:putrescine 3-aminopropyltransferase, EC 2.5.1.16
   Putrescine + S-Adenosylmethioninamine <=> H+ + 5-Methylthioadenosine + Spermidine  (cytosol)
   Genes: peg.3419

4. Methylthioadenosine methylthioribohydrolase, EC 3.2.2.9
   H2O + 5-Methylthioadenosine <=> Adenine + 5-Methylthio-D-ribose  (cytosol)
   Genes: peg.1225

5. L-Ornithine carboxy-lyase, EC 4.1.1.17
   Ornithine + H+ => CO2 + Putrescine  (cytosol)
   Genes: peg.295

Subsystem: Polyamine Metabolism